# Cardiolipin Biosynthesis CL(12:0/18:0/18:1(11Z)/20:1(11Z)) (SMP0007062, PW007920)

Organism: Saccharomyces cerevisiae
Category: Metabolic

## Description
The biosynthesis of cardiolipin (CL) begins in the endoplasmic reticulum. Glycerone phosphate interacts with an NADPH resulting in the release of NADP and glycerol 3-phosphate. Glycerol 3-phosphate reacts with glycerol-3-phosphate O-acyltransferase resulting in the release of 1-acyl-sn-glycerol 3-phosphate (lysophosphatidic acid or LysoPA). The resulting compound reacts with an acyl-CoA via lysophosphatidate acyltransferase, resulting in the release of a phosphatidic acid (PA or 1,2-diacyl-sn-glycerol 3-phosphate). Phosphatidic acid is transported to the mitochondrial outer membrane. Once in, it gets transported into the mitochondrial inner membrane. The phosphatidic acid reacts with cytidine triphosphate through a phosphatidate cytidyltransferase resulting in the release of a CDP-diacylglycerol (CDP-DG). The resulting compound reacts with a glycerol 3-phosphate through a CDP-diacylglycerol-glycerol-3-phosphate 3-phosphatidyltransferase resulting in the release of cytidine monophosphate and phosphatidylglycerophosphate (PGP). PGP reacts with phosphatidylglycerophosphatase GEP4 resulting in the release of phosphatidylglycerol (PG). PG reacts with a CDP-DG through a cardiolipin synthase resulting in the release of CL and cytidine monophosphate. Cardiolipin remodelling begins with the removal of an acyl chain to form 1-monolysocardiolipin (1-MLCL) via the lipase Cld1p. This is followed by the enzyme Taz1p transferring an acyl chain from a phospholipid (e.g. phosphatidylcholine) to reform cardiolipin.

## Steps
1. Hydrogen Ion + Glycerone phosphate + NADPH => NADP + Glycerol 3-phosphate
2. (2E)-Hexadecenoyl-CoA + Glycerol 3-phosphate => Coenzyme A + 1-palmitoylglycerol 3-phosphate; catalysed by Glycerol-3-phosphate O-acyltransferase (GPT2, SCT1)
3. Palmityl-CoA + 1-palmitoylglycerol 3-phosphate => Coenzyme A + PA(12:0/18:0); catalysed by oleoyl-CoA: lysophosphatidate acyltransferase (LOA1, ALE1, TGL4, SLC1, TGL5)
4. Transport: PA(12:0/18:0) [Endoplasmic Reticulum] => PA(12:0/18:0) [Mitochondrial Outer Membrane]; transporter: ERMES COMPLEX (MMM1, MDM12, MDM10, MDM34)
5. Transport: PA(12:0/18:0) [Mitochondrial Outer Membrane] => PA(12:0/18:0) [Inner Membrane]; transporter: Ups1/Mdm35p heterodimer (UPS1, MDM35)
6. PA(12:0/18:0) + Cytidine triphosphate + Hydrogen Ion => CDP-DG(12:0/18:0) + Pyrophosphate; catalysed by Phosphatidate cytidylyltransferase (CDS1, TAM41); EC 2.7.7.41
7. CDP-DG(12:0/18:0) + Glycerol 3-phosphate => Cytidine monophosphate + Hydrogen Ion + PGP(12:0/18:0); catalysed by CDP-diacylglycerol--glycerol-3-phosphate 3-phosphatidyltransferase (PGS1); EC 2.7.8.5
8. Water + PGP(12:0/18:0) => PG(12:0/18:0) + Phosphate; catalysed by Phosphatidylglycerophosphatase GEP4, mitochondrial (GEP4); EC 3.1.3.27
9. PG(12:0/18:0) + CDP-DG(18:1(11Z)/20:1(11Z)) => Cytidine monophosphate + CL(12:0/18:0/18:1(11Z)/20:1(11Z)) + Hydrogen Ion; catalysed by Cardiolipin synthase (CMP-forming) (CRD1); EC 2.7.8.41
10. CL(12:0/18:0/18:1(11Z)/20:1(11Z)) => CL(12:0/18:0/18:1(11Z)/20:1(11Z)) (the change is not specified)
11. CL(12:0/18:0/18:1(11Z)/20:1(11Z)) => 1-MLCL(0:0/16:0/16:0/16:0); catalysed by lipase Cldp1 (CENPK1137D_3078)
12. 1-MLCL(0:0/16:0/16:0/16:0) => 2-MLCL(16:0/16:0/16:0/0:0)
13. 2-MLCL(16:0/16:0/16:0/0:0) => 2-MLCL(16:0/16:0/16:0/0:0) (the change is not specified)
14. 2-MLCL(16:0/16:0/16:0/0:0) => CL(12:0/18:0/18:1(11Z)/20:1(11Z)); catalysed by transacylase Taz1p (CENPK1137D_1833)

## Proteins
Glycerol-3-phosphate O-acyltransferase 2 (GPT2, P36148); Glycerol-3-phosphate O-acyltransferase 1 (SCT1, P32784); acyl-CoA:lyso-phospholipid acyltransferase (ALE1, Q08548); Probable 1-acyl-sn-glycerol-3-phosphate acyltransferase (SLC1, P33333); Lipase 4 (TGL4, P36165); Lysophosphatidic acid:oleoyl-CoA acyltransferase 1 (LOA1, Q06508); Lipase 5 (TGL5, Q12043); CDP-diacylglycerol--glycerol-3-phosphate 3-phosphatidyltransferase (PGS1, P25578); Phosphatidate cytidylyltransferase, mitochondrial (TAM41, P53230); Phosphatidylglycerophosphatase GEP4, mitochondrial (GEP4, P38812); Protein UPS1, mitochondrial (UPS1, Q05776); Mitochondrial distribution and morphology protein 34 (MDM34, P53083); Phosphatidate cytidylyltransferase (CDS1, P38221); Mitochondrial distribution and morphology protein 35 (MDM35, O60200); Maintenance of mitochondrial morphology protein 1 (MMM1, P41800); Mitochondrial distribution and morphology protein 10 (MDM10, P18409); Mitochondrial distribution and morphology protein 12 (MDM12, Q92328); Cardiolipin synthase (CMP-forming) (CRD1, Q07560); lipase Cldp1 (CENPK1137D_3078, N1P9W4); transacylase Taz1p (CENPK1137D_1833, N1NWI7)

## Metabolites
(2E)-Hexadecenoyl-CoA; 1-MLCL(0:0/16:0/16:0/16:0); 1-palmitoylglycerol 3-phosphate; 2-MLCL(16:0/16:0/16:0/0:0); CDP-DG(12:0/18:0); CDP-DG(18:1(11Z)/20:1(11Z)); CL(12:0/18:0/18:1(11Z)/20:1(11Z)); Coenzyme A; Cytidine monophosphate; Cytidine triphosphate; Glycerol 3-phosphate; Glycerone phosphate; Hydrogen Ion; NADP; NADPH; PA(12:0/18:0); PG(12:0/18:0); PGP(12:0/18:0); Palmityl-CoA; Phosphate; Pyrophosphate; Water